Biosynthesis of secondary metabolites - Pauljensenia hongkongensis
KEGG pathway phon01110
Organism: Pauljensenia hongkongensis (Prokaryotes > Bacteria > Actinomycetota > Pauljensenia)
Projected from a reference pathway through KEGG orthologs, so not all of it need apply to this organism.
Only part of this genome's gene assignments is listed here.
Class: Pathway map

Reactions:
- Glycine <=> Ammonia. Glycine + Tetrahydrofolate + NAD+ <=> 5,10-Methylenetetrahydrofolate + Ammonia + CO2 + NADH + H+ (R01221, EC 1.4.1.27). Catalysed by dihydrolipoyl dehydrogenase: BH719_00755.
- Riboflavin <=> FMN. ATP + Riboflavin <=> ADP + FMN (R00549, EC 2.7.1.26). Catalysed by riboflavin kinase / FMN adenylyltransferase: BH719_02215.
- FMN <=> FAD. ATP + FMN <=> Diphosphate + FAD (R00161, EC 2.7.7.2). Catalysed by riboflavin kinase / FMN adenylyltransferase: BH719_02215.
- L-Glutamine <=> Carbamoyl phosphate. 2 ATP + L-Glutamine + HCO3- + H2O <=> 2 ADP + Orthophosphate + L-Glutamate + Carbamoyl phosphate (R00575, EC 6.3.5.5). Catalysed by carbamoyl-phosphate synthase large subunit: BH719_00510; carbamoyl-phosphate synthase small subunit: BH719_00505.
- O-Phospho-L-homoserine <=> L-Threonine. O-Phospho-L-homoserine + H2O <=> L-Threonine + Orthophosphate (R01466, EC 4.2.3.1). Catalysed by threonine synthase: BH719_07960.
- (2R,3S)-3-Isopropylmalate <=> (2S)-2-Isopropyl-3-oxosuccinate. (2R,3S)-3-Isopropylmalate + NAD+ <=> (2S)-2-Isopropyl-3-oxosuccinate + NADH + H+ (R04426, EC 1.1.1.85). Catalysed by 3-isopropylmalate dehydrogenase: BH719_02255.
- Glycerone phosphate <=> sn-Glycerol 1-phosphate. sn-Glycerol 1-phosphate + NAD+ <=> Glycerone phosphate + NADH + H+ (R05679, EC 1.1.1.261). Catalysed by glycerol-1-phosphate dehydrogenase [NAD(P)+]: BH719_03850.
- Glycerone phosphate <=> sn-Glycerol 1-phosphate. sn-Glycerol 1-phosphate + NADP+ <=> Glycerone phosphate + NADPH + H+ (R05680, EC 1.1.1.261). Catalysed by glycerol-1-phosphate dehydrogenase [NAD(P)+]: BH719_03850.
- Pyruvate <=> Acetyl-CoA. Pyruvate + CoA + NAD+ <=> Acetyl-CoA + CO2 + NADH + H+ (R00209, EC 1.2.1.104). Catalysed by dihydrolipoyl dehydrogenase: BH719_00755.
- Isopentenyl diphosphate + Geranyl diphosphate <=> 2-cis,6-trans-Farnesyl diphosphate. Geranyl diphosphate + Isopentenyl diphosphate <=> 2-cis,6-trans-Farnesyl diphosphate + Diphosphate (R08528, EC 2.5.1.68). Catalysed by short-chain Z-isoprenyl diphosphate synthase: BH719_03645.
- 2-Oxoglutarate <=> Succinyl-CoA. 2-Oxoglutarate + CoA + NAD+ <=> Succinyl-CoA + CO2 + NADH + H+ (R08549, EC 1.2.1.105). Catalysed by dihydrolipoyl dehydrogenase: BH719_00755.
- 3-Phospho-D-glycerate <=> 3-Phospho-D-glyceroyl phosphate. ATP + 3-Phospho-D-glycerate <=> ADP + 3-Phospho-D-glyceroyl phosphate (R01512, EC 2.7.2.3). Catalysed by phosphoglycerate kinase: BH719_00230.
- Ammonia <=> L-Glutamine. L-Glutamine + H2O <=> L-Glutamate + Ammonia (R00256, EC 6.3.5.5). Catalysed by carbamoyl-phosphate synthase large subunit: BH719_00510; carbamoyl-phosphate synthase small subunit: BH719_00505.
- ADP <=> ATP. ATP + NDP <=> ADP + Nucleoside triphosphate (R00331, EC 2.7.4.6). Catalysed by nucleoside-diphosphate kinase: BH719_01550.
- sn-Glycerol 3-phosphate <=> Glycerone phosphate. sn-Glycerol 3-phosphate + NAD+ <=> Glycerone phosphate + NADH + H+ (R00842, EC 1.1.1.94). Catalysed by glycerol-3-phosphate dehydrogenase (NAD(P)+): BH719_02760.
- sn-Glycerol 3-phosphate <=> Glycerone phosphate. sn-Glycerol 3-phosphate + NADP+ <=> Glycerone phosphate + NADPH + H+ (R00844, EC 1.1.1.94). Catalysed by glycerol-3-phosphate dehydrogenase (NAD(P)+): BH719_02760.
- D-Fructose 1,6-bisphosphate <=> Glycerone phosphate + D-Glyceraldehyde 3-phosphate (R01068, EC 4.1.2.13). Catalysed by fructose-bisphosphate aldolase, class II: BH719_08450.
- 2-Oxoadipate <=> Glutaryl-CoA. 2-Oxoadipate + CoA + NAD+ <=> Glutaryl-CoA + CO2 + NADH + H+ (R01933, EC 1.2.1.-). Catalysed by dihydrolipoyl dehydrogenase: BH719_00755.
- D-Glucose 1-phosphate <=> alpha-D-Glucose 6-phosphate (R00959, EC 5.4.2.2). Catalysed by phosphoglucomutase: BH719_05745.
- alpha-D-Glucose 6-phosphate <=> beta-D-Glucose 6-phosphate (R02739, EC 5.1.3.15, 5.3.1.9). Catalysed by glucose-6-phosphate 1-epimerase: BH719_03365; glucose-6-phosphate isomerase: BH719_04030.
- alpha-D-Glucose 6-phosphate <=> beta-D-Fructose 6-phosphate (R02740, EC 5.3.1.9). Catalysed by glucose-6-phosphate isomerase: BH719_04030.
- alpha-D-Glucose 6-phosphate <=> D-Fructose 6-phosphate (R13199, EC 5.3.1.9). Catalysed by glucose-6-phosphate isomerase: BH719_04030.
- D-Glucose 1-phosphate <=> D-Glucose 6-phosphate (R08639, EC 5.4.2.2). Catalysed by phosphoglucomutase: BH719_05745.
- D-Glucose 6-phosphate <=> D-Glucose. ATP + D-Glucose <=> ADP + D-Glucose 6-phosphate (R00299, EC 2.7.1.2). Catalysed by glucokinase: BH719_00355, BH719_08630.
- D-Glucose 6-phosphate <=> D-Fructose 6-phosphate (R00771, EC 5.3.1.9). Catalysed by glucose-6-phosphate isomerase: BH719_04030.
- L-Homoserine <=> O-Succinyl-L-homoserine. Succinyl-CoA + L-Homoserine <=> CoA + O-Succinyl-L-homoserine (R01777, EC 2.3.1.46). Catalysed by homoserine O-acetyltransferase/O-succinyltransferase: BH719_08240.
- O-Succinyl-L-homoserine <=> Succinate + L-Cystathionine. O-Succinyl-L-homoserine + L-Cysteine <=> L-Cystathionine + Succinate (R03260, EC 2.5.1.48). Catalysed by cystathionine gamma-synthase: BH719_07860.
- Succinate <=> Fumarate. Quinone + Succinate <=> Hydroquinone + Fumarate (R02164, EC 1.3.5.1). Catalysed by succinate dehydrogenase flavoprotein subunit: sdhA (BH719_04300).
- Xanthosine 5'-phosphate <=> Xanthosine. Xanthosine 5'-phosphate + H2O <=> Xanthosine + Orthophosphate (R02719, EC 3.1.3.5). Catalysed by 5'-nucleotidase: BH719_04170; 5'-nucleotidase: BH719_05120.
- Xanthosine <=> Xanthine. Xanthosine + Orthophosphate <=> Xanthine + alpha-D-Ribose 1-phosphate (R02297, EC 2.4.2.1). Catalysed by purine-nucleoside phosphorylase: BH719_02835.
- L-Asparagine <=> L-Aspartate. ATP + L-Aspartate + L-Glutamine + H2O <=> AMP + Diphosphate + L-Asparagine + L-Glutamate (R00578, EC 6.3.5.4). Catalysed by asparagine synthase (glutamine-hydrolysing): BH719_03255.
- (S)-Lactate <=> Pyruvate. (S)-Lactate + NAD+ <=> Pyruvate + NADH + H+ (R00703, EC 1.1.1.27). Catalysed by L-lactate dehydrogenase: BH719_02080.
- beta-D-Glucose <=> beta-D-Glucose 6-phosphate. ATP + beta-D-Glucose <=> ADP + beta-D-Glucose 6-phosphate (R01600, EC 2.7.1.2). Catalysed by glucokinase: BH719_00355, BH719_08630.
- alpha-D-Glucose <=> alpha-D-Glucose 6-phosphate. ATP + alpha-D-Glucose <=> ADP + alpha-D-Glucose 6-phosphate (R01786, EC 2.7.1.2). Catalysed by glucokinase: BH719_00355, BH719_08630.
- Links Sinigrin and Sinigrin-6-phosphate. Sinigrin + Protein N(pi)-phospho-L-histidine <=> Sinigrin-6-phosphate + Protein histidine (R13791, EC 2.7.1.-). Catalysed by beta-glucoside PTS system EIICBA component: BH719_03020.
- UDP-glucose <=> D-Glucose 1-phosphate. UTP + D-Glucose 1-phosphate <=> Diphosphate + UDP-glucose (R00289, EC 2.7.7.9). Catalysed by UTP--glucose-1-phosphate uridylyltransferase: BH719_04685.
- (S)-3-Methyl-2-oxopentanoic acid + Enzyme N6-(lipoyl)lysine <=> [Dihydrolipoyllysine-residue (2-methylpropanoyl)transferase] S-(2-methylbutanoyl)dihydrolipoyllysine + CO2 (R04225, EC 1.2.4.4). Catalysed by 2-oxoisovalerate dehydrogenase E1 component: BH719_08865.
- Enzyme N6-(dihydrolipoyl)lysine + NAD+ <=> Enzyme N6-(lipoyl)lysine + NADH + H+ (R07618, EC 1.8.1.4). Catalysed by dihydrolipoyl dehydrogenase: BH719_00755.

Modules complete in this genome:
- Leucine biosynthesis, 2-oxoisovalerate => 2-oxoisocaproate (M00432)
